H. lacustris strain nies (asaldivar93/haematococcus_lacustris): Cofactor and Prosthetic Group Biosynthesis
Organism: an organism or community that the file does not name
28 reactions and 24 genes.
The model file names no subsystems; reactions are grouped by the subsystem or pathway that their identifiers have in BiGG, VMH, KEGG or MetaCyc, so a group may be only a fragment of its pathway.

1. glutamyl-tRNA synthetase, EC 6.1.1.17, 6.1.1.24
   ATP + L-glutamate + a tRNAglu => AMP + L-Glutamyl-tRNA(Glu) + H+ + diphosphate  (chloroplast)
   Genes: KAJ9517349.1
   KEGG R05578; MetaNetX MNXR145080

2. chorismate:L-glutamine aminotransferase, EC 2.6.1.85, 6.3.5.8
   chorismate + L-glutamine => 4-amino-4-deoxychorismate + L-glutamate  (cytoplasm)
   Genes: KAJ9505007.1
   Rhea 11672|11673|11674|11675; KEGG R01716; MetaNetX MNXR95440

3. 4-amino-4-deoxychorismate pyruvate-lyase, EC 4.1.3.38
   4-amino-4-deoxychorismate => 4-aminobenzoate + H+ + pyruvate  (cytoplasm)
   Genes: KAJ9528657.1
   Rhea 16201|16202|16203|16204; KEGG R05553; MetaNetX MNXR95436

4. 7,8-dihydropteroate:L-glutamate ligase (ADP-forming), EC 6.3.2.12, 6.3.2.17
   ATP + 7,8-dihydropteroate + L-glutamate => ADP + 7,8-dihydrofolate + H+ + phosphate  (cytoplasm)
   Genes: KAJ9510738.1
   Rhea 23584|23585|23586|23587; KEGG R02237; MetaNetX MNXR140043

5. guanosine-3',5'-bis(diphosphate) 3'-diphosphatase, EC 3.1.7.2
   guanosine 3',5'-bis(diphosphate) + H2O <=> GDP + diphosphate  (cytoplasm)
   Genes: KAJ9514861.1
   Rhea 14253|14254|14255|14256; KEGG R00336

6. GTP 7,8-8,9-dihydrolase, EC 3.5.4.16
   GTP + H2O => 7,8-dihydroneopterin 3'-triphosphate + formate + 2 H+  (cytoplasm)
   Genes: KAJ9531939.1
   Rhea 17473|17474|17475|17476; KEGG R00424; MetaNetX MNXR198557

7. Dihydroneopterin triphosphate pyrophosphatase, EC 3.6.1.67
   7,8-dihydroneopterin 3'-triphosphate + H2O => Dihydroneopterin phosphate + diphosphate  (cytoplasm)
   Genes: KAJ9527452.1
   Rhea 25302|25303|25304|25305; KEGG R04638; MetaNetX MNXR192418

8. ATP:GTP 3'-diphosphotransferase, EC 2.7.6.5
   ATP + GTP <=> AMP + guanosine 3'-diphosphate 5'-triphosphate  (cytoplasm)
   Genes: KAJ9514861.1
   Rhea 22088|22089|22090|22091; KEGG R00429; MetaNetX MNXR188173

9. naphthoate synthase, EC 4.1.3.36
   2-succinylbenzoyl-CoA => CoA + 1,4-dihydroxy-2-naphthoate  (chloroplast)
   Genes: KAJ9532990.1
   Rhea 15525|15526|15527|15528; KEGG R04150

10. octaprenyl pyrophosphate synthase, EC 2.5.1.90
   (2E,6E)-farnesyl diphosphate + 5 isopentenyl diphosphate => 5 H+ + 5 diphosphate + all-trans-octaprenyl diphosphate  (chloroplast)
   Genes: KAJ9528543.1
   Rhea 27798|27799|27800|27801; KEGG R09248

11. hydroxybenzoate octaprenyltransferase, EC 2.5.1.39
   all-trans-octaprenyl diphosphate + 4-hydroxybenzoate => H+ + diphosphate + 3-Octaprenyl-4-hydroxybenzoate  (chloroplast)
   Genes: KAJ9518949.1
   Rhea 27782|27783|27784|27785; KEGG R05615

12. S-adenosylmethione:2-demthylmenaquinole methyltransferase (menaquinone 8), EC 2.1.1.163
   S-adenosyl-L-methionine + 2-demethylmenaquinol-8 => menaquinol-8 + S-adenosyl-L-homocysteine + H+  (chloroplast)
   Genes: KAJ9518893.1
   Rhea 30063|30064|30065|30066

13. chorismate pyruvate lyase, EC 4.1.3.40
   chorismate => 4-hydroxybenzoate + pyruvate  (chloroplast)
   Genes: KAJ9533405.1
   Rhea 16505|16506|16507|16508; KEGG R01302

14. 3-dimethylubiquinonol 3-methyltransferase, EC 2.1.1.64
   S-adenosyl-L-methionine + 2-Octaprenyl-3-methyl-5-hydroxy-6-methoxy-1,4-benzoquinol => ubiquinol-8 + S-adenosyl-L-homocysteine + H+  (chloroplast)
   Genes: KAJ9517517.1
   Rhea 28679|28680|28681|28682

15. uroporphyrinogen III synthase, EC 4.2.1.75
   hydroxymethylbilane => H2O + uroporphyrinogen III  (chloroplast)
   Genes: KAJ9505391.1
   Rhea 18965|18966|18967|18968; KEGG R03165; MetaNetX MNXR105139

16. uroporphyrinogen decarboxylase (uroporphyrinogen III), EC 4.1.1.37
   4 H+ + uroporphyrinogen III => 4 CO2 + coproporphyrinogen III  (chloroplast)
   Genes: KAJ9533525.1
   Rhea 19865|19866|19867|19868; KEGG R03197; MetaNetX MNXR105140

17. coproporphyrinogen III oxidase (O2 required), EC 1.3.3.3
   coproporphyrinogen III + 2 H+ + 2 O2 => protoporphyrinogen IX + 2 CO2 + 2 H2O2  (chloroplast)
   Genes: KAJ9528200.1
   Rhea 18257|18258|18259|18260; KEGG R03220; MetaNetX MNXR96880

18. uroporphyrinogen methyltransferase, EC 2.1.1.107
   2 S-adenosyl-L-methionine + uroporphyrinogen III => Precorrin 2 + 2 S-adenosyl-L-homocysteine + 2 H+  (chloroplast)
   Genes: KAJ9532933.1
   Rhea 32459|32460|32461|32462; KEGG R03194; MetaNetX MNXR197787

19. glutathione synthase, EC 6.3.2.3
   ATP + gamma-L-glutamyl-L-cysteine + glycine => ADP + glutathione + 2 H+ + phosphate  (chloroplast)
   Genes: KAJ9512241.1
   Rhea 13557|13558|13559|13560; KEGG R00497; MetaNetX MNXR100450

20. glutamate-1-semialdehyde aminotransferase, EC 5.4.3.8
   (S)-4-amino-5-oxopentanoate <=> 5-aminolevulinate + H+  (chloroplast)
   Genes: GFH32141.1 or GFH29687.1
   Rhea 14265|14266|14267|14268; KEGG R02272; MetaNetX MNXR99850

21. porphobilinogen synthase, EC 4.2.1.24
   2 5-aminolevulinate + H+ => porphobilinogen + 2 H2O  (chloroplast)
   Genes: KAJ9515443.1
   Rhea 24064|24065|24066|24067; KEGG R00036; MetaNetX MNXR103095

22. ATP:pyridoxal 5'-phosphotransferase, EC 2.7.1.35
   ATP + pyridoxamine => ADP + H+ + pyridoxamine 5'-phosphate  (cytoplasm)
   Genes: KAJ9506783.1
   Rhea 25104|25105|25106|25107; KEGG R02493; MetaNetX MNXR103357

23. Pyridoxamine-5'-phosphate:oxygen oxidoreductase (deaminating), EC 1.4.3.5
   pyridoxamine 5'-phosphate + H2O + O2 => H2O2 + NH4(+) + pyridoxal 5'-phosphate  (cytoplasm)
   Genes: KAJ9534868.1
   Rhea 15817|15818|15819|15820; KEGG R00277; MetaNetX MNXR103355

24. Pyridoxal-5'-phosphate phosphohydrolase, EC 3.1.3.74
   H2O + pyridoxal 5'-phosphate => phosphate + pyridoxal  (cytoplasm)
   Genes: KAJ9533733.1
   Rhea 20533|20534|20535|20536; KEGG R00173; MetaNetX MNXR103368

25. ATP:pyridoxal 5'-phosphotransferase, EC 2.7.1.35
   ATP + pyridoxal => ADP + H+ + pyridoxal 5'-phosphate  (cytoplasm)
   Genes: KAJ9506783.1
   Rhea 10224|10225|10226|10227; KEGG R00174; MetaNetX MNXR103361

26. Pyridoxine-5'-phosphate phosphohydrolase, EC 3.1.3.74
   pyridoxine 5'-phosphate + H2O => pyridoxine + phosphate  (cytoplasm)
   Genes: KAJ9533733.1
   Rhea 25112|25113|25114|25115; KEGG R01911; MetaNetX MNXR102440

27. ATP:pyridoxine 5'-phosphotransferase, EC 2.7.1.-, 2.7.1.35
   ATP + pyridoxine => ADP + H+ + pyridoxine 5'-phosphate  (cytoplasm)
   Genes: KAJ9506783.1
   Rhea 25108|25109|25110|25111; KEGG R01909; MetaNetX MNXR103362

28. Pyridoxine 5-phosphate:oxygen oxidoreductase, EC 1.4.3.5
   O2 + pyridoxine 5'-phosphate => H2O2 + pyridoxal 5'-phosphate  (cytoplasm)
   Genes: KAJ9534868.1
   Rhea 15149|15150|15151|15152; KEGG R00278; MetaNetX MNXR102438